Pyruvate metabolism in Robiginitalea biformata HTCC2501
Subsystem of KBase model GCF_000024125.1, a genome-scale metabolic model of Robiginitalea biformata HTCC2501. It holds 5 reactions and 6 genes.
The model file names no subsystems; reactions are grouped by the subsystem or pathway that their identifiers have in BiGG, VMH, KEGG or MetaCyc, so a group may be only a fragment of its pathway.

1. phosphate:oxaloacetate carboxy-lyase (adding phosphate;phosphoenolpyruvate-forming), EC 4.1.1.31
   Phosphate + Oxaloacetate + H+ ⇌ H2O + CO2 + Phosphoenolpyruvate  (cytosol)
   Genes: RB2501_RS14635

2. ATP:pyruvate,phosphate phosphotransferase, EC 2.7.9.1
   ATP + Phosphate + Pyruvate ⇌ PPi + AMP + Phosphoenolpyruvate + 2 H+  (cytosol)
   Genes: RB2501_RS09930

3. (S)-lactaldehyde:NAD+ oxidoreductase, EC 1.2.1.-, 1.2.1.21, 1.2.1.22
   H2O + NAD + L-Lactaldehyde ⇌ NADH + 2 H+ + L-Lactate  (cytosol)
   Genes: RB2501_RS04285 or RB2501_RS13345

4. (S)-Lactate:ferricytochrome-c 2-oxidoreductase, EC 1.1.2.3
   2 Cytochrome c3+ + L-Lactate ⇌ Pyruvate + 2 H+ + 2 Cytochrome c2+  (cytosol)
   Genes: RB2501_RS13360

5. (S)-Malate:NADP+ oxidoreductase(oxaloacetate-decarboxylating), EC 1.1.1.40
   NADP + L-Malate → NADPH + CO2 + Pyruvate  (cytosol)
   Genes: RB2501_RS00320